Cardiolipin Biosynthesis CL(10:0/i-13:0/18:2(9Z,11Z)/i-21:0) (SMP0180750, PW182442)

Organism: Homo sapiens
Category: Metabolite Pathway / Metabolic

Description:
Cardiolipin (CL) is an important component of the inner mitochondrial membrane where it constitutes about 20% of the total lipid composition. It is essential for the optimal function of numerous enzymes that are involved in mitochondrial energy metabolism (Wikipedia). Cardiolipin biosynthesis occurs mainly in the mitochondria, but there also exists an alternative synthesis route for CDP-diacylglycerol that takes place in the endoplasmic reticulum. This second route may supplement this pathway. All membrane-localized enzymes are coloured dark green in the image. First, dihydroxyacetone phosphate (or glycerone phosphate) from glycolysis is used by the cytosolic enzyme glycerol-3-phosphate dehydrogenase [NAD(+)] to synthesize sn-glycerol 3-phosphate. Second, the mitochondrial outer membrane enzyme glycerol-3-phosphate acyltransferase esterifies an acyl-group to the sn-1 position of sn-glycerol 3-phosphate to form 1-acyl-sn-glycerol 3-phosphate (lysophosphatidic acid or LPA). Third, the enzyme 1-acyl-sn-glycerol-3-phosphate acyltransferase converts LPA into phosphatidic acid (PA or 1,2-diacyl-sn-glycerol 3-phosphate) by esterifying an acyl-group to the sn-2 position of the glycerol backbone. PA is then transferred to the inner mitochondrial membrane to continue cardiolipin synthesis. Fourth, magnesium-dependent phosphatidate cytidylyltransferase catalyzes the conversion of PA into CDP-diacylglycerol. Fifth, CDP-diacylglycerol--glycerol-3-phosphate 3-phosphatidyltransferase synthesizes phosphatidylglycerophosphate (PGP). Sixth, phosphatidylglycerophosphatase and protein-tyrosine phosphatase dephosphorylates PGP to form phosphatidylglycerol (PG). Last, cardiolipin synthase catalyzes the synthesis of cardiolipin by transferring a phosphatidyl group from a second CDP-diacylglycerol to PG. It requires a divalent metal cation cofactor.

Proteins:
Glycerol-3-phosphate dehydrogenase [NAD(+)], cytoplasmic (GPD1, P21695); 1-Acyl-sn-glycerol-3-phosphate acyltransferase epsilon (AGPAT5, Q9NUQ2); Phosphatidate cytidylyltransferase 2 (CDS2, O95674); CDP-diacylglycerol--glycerol-3-phosphate 3-phosphatidyltransferase, mitochondrial (PGS1, Q32NB8); Phosphatidylglycerophosphatase and protein-tyrosine phosphatase 1 (PTPMT1, Q8WUK0); Cardiolipin synthase (CRLS1, Q9UJA2); Glycerol-3-phosphate acyltransferase

Genes in the diagram:
GPAM

Metabolites:
CDP-DG(18:2(9Z,11Z)/i-21:0); Coenzyme A; Cytidine monophosphate; Cytidine triphosphate; Decanoyl-CoA; Dihydroxyacetone phosphate; Glycerol 3-phosphate; Hydrogen Ion; Isotridecanoyl-CoA; LysoPA(10:0/0:0); NAD; NADH; PA(10:0/i-13:0); PG(16:0/16:0); Phosphate; Pyrophosphate; Water

Reactions among these elements:
1. Dihydroxyacetone phosphate + NADH => Glycerol 3-phosphate + NAD; enzyme: Glycerol-3-phosphate dehydrogenase [NAD(+)], cytoplasmic (GPD1)
2. Decanoyl-CoA + Glycerol 3-phosphate => Coenzyme A + LysoPA(10:0/0:0); enzyme: Glycerol-3-phosphate acyltransferase (GPAM), glycerol-3-phosphate acyltransferase
3. LysoPA(10:0/0:0) + Isotridecanoyl-CoA => Coenzyme A + PA(10:0/i-13:0); enzyme: 1-Acyl-sn-glycerol-3-phosphate acyltransferase epsilon

References:
PMID 16678169, PMID 21173190, PMID 22409430, PMID 16460752, PMID 24549054, PMID 7772607, PMID 14702039, PMID 17974005